One subsystem of AGORA2 Bifidobacterium breve MCC 1340, a genome-scale metabolic model of Bifidobacterium breve MCC 1340, version 2.01: 23 reactions and 22 genes.

- Ethanol + NAD+ ⇌ Acetaldehyde + H+ + NADH in the cytosol. alcohol dehydrogenase (ethanol) (EC 1.1.1.1, 1.1.1.71), encoded by BBM1340_RS01050. Rhea 25293; KEGG R00754; MetaNetX MNXR95725.
- Acetaldehyde + H2O + NAD+ → Acetate + 2 H+ + NADH in the cytosol. Aldehyde Dehydrogenase (Acetaldehyde, NAD) (EC 1.2.1.3, 1.2.1.5), encoded by BBM1340_RS05585. Rhea 25297; KEGG R00710; MetaNetX MNXR95749.
- D-Glycerate 2-phosphate ⇌ H2O + Phosphoenolpyruvate in the cytosol. Enolase (EC 4.2.1.11), encoded by BBM1340_RS04730. Rhea 10167; KEGG R00658; MetaNetX MNXR97932.
- ADP + H+ + Phosphoenolpyruvate → ATP + Pyruvate in the cytosol. Pyruvate Kinase (EC 2.7.1.40), encoded by BBM1340_RS09645. Rhea 18160; KEGG R00200; MetaNetX MNXR103371.
- L-lactate + NAD+ ⇌ H+ + NADH + Pyruvate in the cytosol. L-Lactate Dehydrogenase (EC 1.1.1.27), encoded by BBM1340_RS07705 or BBM1340_RS07020. Rhea 23447; KEGG R00703; MetaNetX MNXR101040.
- beta D-glucose ⇌ D-glucose in the cytosol. aldose 1-epimerase (glucose), reversible (EC 5.1.3.3), encoded by BBM1340_RS07880 or BBM1340_RS03015 or BBM1340_RS07885. MetaNetX MNXR93728.
- ATP + D-glucose → ADP + D-Glucose 6-phosphate + H+ in the cytosol. Hexokinase (D-Glucose:ATP) (EC 2.7.1.1, 2.7.1.2), encoded by BBM1340_RS01510. Rhea 17828; KEGG R00299; MetaNetX MNXR100612.
- D-Glucose 6-phosphate ⇌ beta-D-glucose 6-phosphate in the cytosol. alpha-D-Glucose 6-phosphate ketol-isomerase (EC 5.3.1.9), encoded by BBM1340_RS06585. MetaNetX MNXR69084.
- beta-D-glucose 6-phosphate ⇌ D-Fructose 6-phosphate in the cytosol. beta-D-Glucose 6-phosphate ketol-isomerase (EC 5.3.1.9), encoded by BBM1340_RS06585. MetaNetX MNXR82946.
- ATP + D-Fructose 6-phosphate → ADP + D-Fructose 1,6-bisphosphate + H+ in the cytosol. Phosphofructokinase (EC 2.7.1.11), no gene assigned. MetaNetX MNXR102507.
- D-Fructose 1,6-bisphosphate ⇌ Dihydroxyacetone phosphate + Glyceraldehyde 3-phosphate in the cytosol. Fructose-Bisphosphate Aldolase (EC 4.1.2.13), encoded by BBM1340_RS03835. Rhea 14732; KEGG R01068; MetaNetX MNXR99459.
- Dihydroxyacetone phosphate ⇌ Glyceraldehyde 3-phosphate in the cytosol. Triose-Phosphate Isomerase (EC 5.3.1.1), encoded by BBM1340_RS07010. KEGG R01015; MetaNetX MNXR104918.
- Glyceraldehyde 3-phosphate + NAD+ + phosphate ⇌ 3-Phospho-D-glyceroyl phosphate + H+ + NADH in the cytosol. Glyceraldehyde-3-Phosphate Dehydrogenase (EC 1.2.1.12, 1.2.1.59), encoded by BBM1340_RS07900. Rhea 10303; KEGG R01061; MetaNetX MNXR100040.
- 3-Phospho-D-glyceroyl phosphate + H2O → 3-Phospho-D-glycerate + H+ + phosphate in the cytosol. Acylphosphatase (EC 3.6.1.7), encoded by BBM1340_RS07640. KEGG R01515; MetaNetX MNXR95410.
- 3-Phospho-D-glycerate + ATP ⇌ 3-Phospho-D-glyceroyl phosphate + ADP in the cytosol. Phosphoglycerate Kinase (EC 2.7.2.3), encoded by BBM1340_RS07005. Rhea 14804; KEGG R01512; MetaNetX MNXR102538.
- D-Glycerate 2-phosphate ⇌ 3-Phospho-D-glycerate in the cytosol. Phosphoglycerate Mutase (EC 5.4.2.1, 5.4.2.11, 5.4.2.12), encoded by BBM1340_RS01415 or BBM1340_RS02140. Rhea 15904; KEGG R01518; MetaNetX MNXR102547.
- D-Glucose 6-phosphate ⇌ D-Fructose 6-phosphate in the cytosol. Glucose-6-Phosphate Isomerase (EC 5.3.1.9), encoded by BBM1340_RS06585. MetaNetX MNXR102535.
- D-Glucose 1-phosphate ⇌ D-Glucose 6-phosphate in the cytosol. Phosphoglucomutase (EC 5.4.2.2, 5.4.2.5, 5.4.2.8), encoded by BBM1340_RS01300. KEGG R08639; MetaNetX MNXR102548.
- ATP + D-Glucose 1-phosphate + H+ → ADP alpha-D-glucoside(2-) + Diphosphate in the cytosol. glucose-1-phosphate adenylyltransferase (EC 2.7.7.27), encoded by unknown gene and BBM1340_RS02730. MetaNetX MNXR33815.
- ATP + beta D-glucose → ADP + beta-D-glucose 6-phosphate + H+ in the cytosol. ATPD-glucose 6-phosphotransferase (EC 2.7.1.1), encoded by BBM1340_RS01510. MetaNetX MNXR5673.
- dihydrolipoamide + NAD+ → H+ + lipoamide + NADH in the cytosol. pyruvate dehydrogenase (dihydrolipoamide dehydrogenase) (EC 1.8.1.4), encoded by BBM1340_RS05000 or BBM1340_RS01285. MetaNetX MNXR55548.
- ATP + D-Tagatose 6-phosphate → ADP + H+ + D-Tagatose 1,6-biphosphate in the cytosol. Phosphofructokinase (EC 2.7.1.11), no gene assigned. MetaNetX MNXR4173.
- D-Glyceraldehyde + H2O + NAD+ ⇌ D-glycerate + 2 H+ + NADH in the cytosol. D-Glyceraldehyde:NAD+ Oxidoreductase Ec:1.2.1.3, encoded by BBM1340_RS05585. MetaNetX MNXR2740.

Genes: BBM1340_RS07640, BBM1340_RS01050, BBM1340_RS05585, BBM1340_RS04730, BBM1340_RS03835, BBM1340_RS06585, BBM1340_RS07880, BBM1340_RS03015, BBM1340_RS07885, BBM1340_RS07900, BBM1340_RS02730, BBM1340_RS01510, BBM1340_RS07705, BBM1340_RS07020, BBM1340_RS05000, BBM1340_RS01285, BBM1340_RS07005, BBM1340_RS01415, BBM1340_RS02140, BBM1340_RS01300, BBM1340_RS09645, BBM1340_RS07010

Subsystem: Glycolysis/gluconeogenesis